2-Acyl-sn-glycero-3-phosphoglycerol (N-C18:0) metabolism (SMP0700667)

Organism: Paenibacillus lactis 154
Category: Metabolite Pathway / Metabolic
Propagated by homology from SMP0653541

Description
The metabolism of 1-Acyl-sn-glycero-3-phosphoethanolamine compounds represents a tightly coordinated sequence of biosynthetic and degradative processes that connect lipid metabolism with central carbon pathways such as glycolysis. The pathway typically begins with the formation of glycerol 3-phosphate, generated through the NADPH-dependent reduction of dihydroxyacetone phosphate (DHAP) by glycerol-3-phosphate dehydrogenase, linking the lipid pathway to glycolytic intermediates. This glycerol 3-phosphate then serves as a foundational scaffold for phospholipid biosynthesis. In the first acylation step, glycerol-3-phosphate acyltransferase transfers an acyl group from a corresponding acyl-CoA (such as lauroyl-, myristoyl-, or palmitoyl-CoA) to the sn-1 position, producing a lysophosphatidic acid (LysoPA) species. A second acyl chain, typically unsaturated, is added at the sn-2 position by 1-acylglycerol-3-phosphate O-acyltransferase, forming a fully acylated phosphatidic acid (PA). This PA is then activated by CDP-diglyceride synthetase using cytidine triphosphate (CTP) to yield CDP-diacylglycerol (CDP-DG), a key intermediate in the biosynthesis of phospholipids. Through the action of phosphatidylserine synthase, L-serine is incorporated to form phosphatidylserine (PS), which is subsequently decarboxylated by phosphatidylserine decarboxylase to produce phosphatidylethanolamine (PE). This PE can then undergo N-acylation of its ethanolamine headgroup, catalyzed by phospholipase A1, which transfers an additional acyl group (often saturated) from an acyl-CoA to form 1-Acyl-sn-glycero-3-phosphoethanolamine (N-acyl-PE). At this point, the N-acyl-PE molecule may function as a membrane-associated signaling or structural lipid. However, it can also be routed back into central metabolism. Glycerophosphoryl diester phosphodiesterase hydrolyzes the compound to yield 1-acyl-sn-glycerol 3-phosphate, ethanolamine, and a proton. The liberated ethanolamine is further catabolized by ethanolamine ammonia-lyase, which converts it into acetaldehyde and ammonia. Acetaldehyde is then oxidized by acetaldehyde dehydrogenase in the presence of NAD⁺ and Coenzyme A to form acetyl-CoA, a core metabolic intermediate that feeds directly into the TCA cycle or glycolysis via the acetyl-CoA.